Pathway: Folate transport and metabolism - Burkholderia pseudomallei MSHR305
KEGG pathway bpse04981
Organism: Burkholderia pseudomallei MSHR305 (Prokaryotes > Bacteria > Betaproteobacteria > Burkholderia)
Genes are placed on KEGG's reference pathway by orthology. The organism may not use every step.
Class: Organismal Systems > Digestive system

Genes
  BDL_1727: 5-formyltetrahydrofolate cyclo-ligase [K01934; EC 6.3.3.2]
  BDL_2960: dihydrofolate reductase family protein [K00287; EC 1.5.1.3]
  BDL_2688: beta-eliminating lyase family protein [K00600; EC 2.1.2.1]
  glyA2 (BDL_3775): serine hydroxymethyltransferase 2 [K00600; EC 2.1.2.1]
  thyA (BDL_2965): thymidylate synthase [K00560; EC 2.1.1.45]
  BDL_4392: thymidylate synthase family protein [K00560; EC 2.1.1.45]
  BDL_1596: homocysteine S-methyltransferase family protein [K00548; EC 2.1.1.13]
  metH (BDL_1597): methionine synthase [K00548; EC 2.1.1.13]
